Carbohydrates and related molecules in an organism or community that the file does not name
Subsystem of P3_F11 (Mvgnu/glyclact), a genome-scale metabolic model of an organism or community that the file does not name. It holds 16 reactions and 15 genes.
The model file names no subsystems; reactions are grouped by the subsystem or pathway that their identifiers have in BiGG, VMH, KEGG or MetaCyc, so a group may be only a fragment of its pathway.

1. Aldehyde dehydrogenase  propanal  NAD (ALDD3)
   H2O + NAD+ + Propanal → 2 H+ + NADH + Propionate (n-C3:0)  (cytosol)
   Genes: GDKLPKPP_01994
   MetaNetX MNXR95751

2. Aldehyde dehydrogenase  aminoacetaldehyde  NAD (ALDD31_1)
   Aminoacetaldehyde C2H5NO + H2O + NAD+ → Glycine + 2 H+ + NADH  (cytosol)
   Genes: GDKLPKPP_01994
   MetaNetX MNXR95752

3. Aldehyde dehydrogenase  methylmalonate semialdehyde  NAD (ALDD4x)
   H2O + S Methylmalonate semialdehyde + NAD+ → 2 H+ + Methylmalonate + NADH  (cytosol)
   Genes: GDKLPKPP_01994
   MetaNetX MNXR95756

4. Aldehyde dehydrogenase  hexanal  NAD (ALDD6), EC 1.2.1.3, 1.2.1.36, 1.2.1.48, 1.2.1.5
   H2O + Hexanal + NAD+ → 2 H+ + Hexanoate (n-C6:0) + NADH  (cytosol)
   Genes: GDKLPKPP_01994
   MetaNetX MNXR95758

5. Arabinose reductase (ARABRr), EC 1.1.1.2, 1.1.1.21
   L-Arabinose + H+ + NADPH ⇌ L Arabinitol + NADP+  (cytosol)
   Genes: GDKLPKPP_00977 or GDKLPKPP_01834
   MetaNetX MNXR95911

6. Beta glucosidase  cellobiose (BG_CELLB), EC 3.2.1.21, 3.2.1.74
   Cellobiose + H2O → 2 D-Glucose  (extracellular space)
   Genes: GDKLPKPP_02334 or GDKLPKPP_02488
   KEGG R00306, R06104; MetaNetX MNXR96241

7. Beta glucosidase  methyl alpha D glucoside (BG_MADG), EC 3.2.1.21
   H2O + Alpha Methyl D glucoside → D-Glucose + Methanol  (extracellular space)
   Genes: GDKLPKPP_02488
   MetaNetX MNXR142673

8. Beta glucosidase (BG_MBDG), EC 3.2.1.21
   H2O + Beta Methylglucoside → D-Glucose + Methanol  (extracellular space)
   Genes: GDKLPKPP_02488
   MetaNetX MNXR96248

9. Glyoxalate carboligase (GLXCBL), EC 4.1.1.47
   2 Glyoxylate + H+ → 2 Hydroxy 3 oxopropanoate + CO2  (cytosol)
   Genes: GDKLPKPP_02783
   Rhea 10136, 10137; KEGG R00013; MetaNetX MNXR100303

10. 2 hydroxy 3 oxopropionate reductase  NAD (HOXPRx), EC 1.1.1.60
   (R)-Glycerate + NAD+ ⇌ 2 Hydroxy 3 oxopropanoate + H+ + NADH  (cytosol)
   Genes: GDKLPKPP_00434
   Rhea 18845, 18846; KEGG R01745; MetaNetX MNXR100682

11. Gluconokinase (GNKr), EC 2.7.1.12
   ATP + D Gluconate ⇌ 6-Phospho-D-gluconate + ADP + H+  (cytosol)
   Genes: GDKLPKPP_03182
   Rhea 19433, 19434; KEGG R01737; MetaNetX MNXR100390

12. Inositol catabolic reactions  lumped (INSCR)
   2-Inosose + ATP → ADP + Dihydroxyacetone phosphate + 2 H+ + Malonate semialdehyde  (cytosol)
   MetaNetX MNXR100843

13. Alpha N arabinofuranosidase (LAAF)
   Alpha L Arabinan + 3 H2O → 3 L-Arabinose  (extracellular space)
   Genes: GDKLPKPP_01135
   MetaNetX MNXR100955

14. Methyl cis aconitase (MCA)
   2-Methylcitrate ⇌ Methylisocitrate  (cytosol)
   Genes: GDKLPKPP_01982
   MetaNetX MNXR95385

15. Salicin 6 phosphate glucohydrolase (S6PG), EC 3.2.1.86
   H2O + Salicin 6-phosphate → 2 Hydroxymethyl phenol + D-Glucose 6-phosphate  (cytosol)
   Genes: GDKLPKPP_02552 or GDKLPKPP_03123
   MetaNetX MNXR95104

16. Succinate dehydrogenase (SUCD5_BS)
   FADH2 [cytosol] + 2 H+ [extracellular space] + Menaquinone 7 [cytosol] → FAD [cytosol] + 2 H+ [cytosol] + Menaquinol 7 [cytosol]
   Genes: GDKLPKPP_01141 and GDKLPKPP_01142 and GDKLPKPP_01143
   MetaNetX MNXR104631